m9-EX_glc_e7.44-osmotic_stress_7minContext_Model (extrevaro/e-merlin): Folate Metabolism
Organism: Pseudomonas putida KT2440
5 reactions and 8 genes.
The model file names no subsystems; reactions are grouped by the subsystem or pathway that their identifiers have in BiGG, VMH, KEGG or MetaCyc, so a group may be only a fragment of its pathway.

1. Glycolaldehyde dehydrogenase (GCALDD), EC 1.2.1.21
   Glycolaldehyde + H2O + NAD+ → 2 H+ + Glycolate C2H3O3 + NADH  (cytosol)
   Genes: PP_0545 or PP_2680

2. Methylenetetrahydrofolate dehydrogenase (NADP) (MTHFD), EC 1.5.1.5
   5,10-Methylenetetrahydrofolate + NADP+ ⇌ 5,10-Methenyltetrahydrofolate + NADPH  (cytosol)
   Genes: PP_1945 or PP_2265

3. Methenyltetrahydrofolate cyclohydrolase (MTHFC), EC 1.5.1.15, 3.5.4.9
   H2O + 5,10-Methenyltetrahydrofolate ⇌ 10-Formyltetrahydrofolate + H+  (cytosol)
   Genes: PP_1945 or PP_2265

4. Formyltetrahydrofolate deformylase (FTHFD), EC 3.5.1.10
   10-Formyltetrahydrofolate + H2O → Formate + H+ + 5,6,7,8-Tetrahydrofolate  (cytosol)
   Genes: PP_0327 or PP_1367 or PP_1943

5. 5,10-methylenetetrahydrofolate reductase (NADH) (MTHFR2), EC 1.5.1.20
   2 H+ + 5,10-Methylenetetrahydrofolate + NADH → 5-Methyltetrahydrofolate + NAD+  (cytosol)
   Genes: PP_4977